Terpenoid backbone biosynthesis in Saccharomyces cerevisiae S288C
Subsystem of The Consensus Genome-Scale Metabolic Model of Yeast (hongzhonglu/digital_cell_course), a genome-scale metabolic model of Saccharomyces cerevisiae S288C. It holds 13 reactions and 9 genes.

1. hydroxymethylglutaryl CoA synthase, EC 2.3.3.10
   acetoacetyl-CoA + acetyl-CoA + H2O -> 3-hydroxy-3-methylglutaryl-CoA + CoA + H+  (cytoplasm)
   Genes: ERG13
   Note: alternative MetaNetX ID MNXR100660 (PR #220)

2. hydroxymethylglutaryl CoA reductase, EC 1.1.1.34
   3-hydroxy-3-methylglutaryl-CoA + 2 H+ + 2 NADPH -> (R)-mevalonate + CoA + 2 NADP(+)  (cytoplasm)
   Genes: HMG2 or HMG1
   Note: alternative MetaNetX ID MNXR100659 (PR #220)

3. mevalonate kinase (atp), EC 2.7.1.36
   (R)-mevalonate + ATP -> (R)-5-phosphomevalonic acid + ADP + H+  (cytoplasm)
   Genes: ERG12

4. phosphomevalonate kinase, EC 2.7.4.2
   (R)-5-phosphomevalonic acid + ATP -> (R)-5-diphosphomevalonic acid + ADP  (cytoplasm)
   Genes: ERG8

5. mevalonate pyrophoshate decarboxylase, EC 4.1.1.33
   (R)-5-diphosphomevalonic acid + ATP -> ADP + CO2 + isopentenyl diphosphate + phosphate  (cytoplasm)
   Genes: MVD1

6. dimethylallyltranstransferase, EC 2.5.1.1, 2.5.1.10
   isopentenyl diphosphate + prenyl diphosphate(3-) -> diphosphate + geranyl diphosphate  (cytoplasm)
   Genes: ERG20

7. geranyltranstransferase, EC 2.5.1.1, 2.5.1.10
   geranyl diphosphate + isopentenyl diphosphate -> farnesyl diphosphate + diphosphate  (cytoplasm)
   Genes: ERG20

8. isopentenyl-diphosphate D-isomerase, EC 5.3.3.2
   isopentenyl diphosphate <-> prenyl diphosphate(3-)  (cytoplasm)
   Genes: IDI1

9. mevalonate kinase (ctp), EC 2.7.1.36
   (R)-mevalonate + CTP -> (R)-5-phosphomevalonic acid + CDP + H+  (cytoplasm)
   Genes: ERG12

10. mevalonate kinase (gtp), EC 2.7.1.36
   (R)-mevalonate + GTP -> (R)-5-phosphomevalonic acid + GDP + H+  (cytoplasm)
   Genes: ERG12

11. mevalonate kinase (UTP), EC 2.7.1.36
   (R)-mevalonate + UTP -> (R)-5-phosphomevalonic acid + H+ + UDP  (cytoplasm)
   Genes: ERG12

12. hydroxymethylglutaryl CoA synthase, EC 2.3.3.10
   acetoacetyl-CoA + acetyl-CoA + H2O -> 3-hydroxy-3-methylglutaryl-CoA + CoA + H+  (mitochondrion)
   Genes: ERG13

13. S-Adenosyl-L-methionine:protein-C-terminal-S-farnesyl-L-cysteine O-methyltransferase, EC 2.1.1.100
   S-adenosyl-L-methionine + Protein C-terminal S-farnesyl-L-cysteine <-> S-adenosyl-L-homocysteine + Protein C-terminal S-farnesyl-L-cysteine methyl ester  (cytoplasm)
   Genes: STE14
   Note: added after new annotation (PR #142)

Genes: ERG20, HMG2, HMG1, ERG13, IDI1, ERG12, MVD1, ERG8, STE14